One subsystem of AGORA2 Clostridium botulinum H04402 065, a genome-scale metabolic model of Clostridium botulinum H04402 065, version 2.01: 8 reactions and 17 genes.

- N(2)-acetyl-L-ornithine + H2O ⇌ Acetate + Ornithine in the cytosol. Acetylornithine deacetylase, reversible (EC 3.5.1.14, 3.5.1.16), encoded by 941968.4.3610_8.peg.
- L-arginine + Glycine ⇌ guanidinoacetic acid + Ornithine in the cytosol. Glycine Amidinotransferase, Cytosolic (EC 2.1.4.1), encoded by H04402_RS10560 or WP_014521952.1 or H04402_RS17190 or H04402_RS06770 or WP_003356970.1 or WP_014521023.1.
- Carbamoyl phosphate + Ornithine ⇌ L-citrulline + H+ + phosphate in the cytosol. ornithine carbamoyltransferase (EC 2.1.3.3), encoded by 941968.4.2676_21.peg or 941968.4.2960_21.peg.
- L-citrulline + H2O + 2 H+ → CO2 + Ammonium + Ornithine in the cytosol. L Citrulline N5 carbamoyldihydrolase, encoded by WP_014521071.1 or H04402_RS11155 or WP_003402196.1 or H04402_RS10820.
- H+ + Ornithine → CO2 + Putrescine in the cytosol. Ornithine Decarboxylase (EC 4.1.1.17), encoded by H04402_RS16785 or WP_014521907.1.
- S-Adenosylmethioninamine + Putrescine → 5-Methylthioadenosine + H+ + Spermidine in the cytosol. Spermidine Synthase (EC 2.5.1.16), encoded by WP_014521725.1 or WP_014520012.1.
- S-Adenosylmethioninamine + Spermidine → 5-Methylthioadenosine + H+ + spermine(4+) in the cytosol. Spermine Synthase (EC 2.5.1.16, 2.5.1.22), encoded by WP_014520012.1.
- L-Glutamate 5-semialdehyde → 1-Pyrroline-5-carboxylate + H2O + H+ in the cytosol. L-Glutamate 5-Semialdehyde Dehydratase (Spontaneous), no gene assigned.

Subsystem: Urea cycle